EMBL GEMs Pseudomonas mendocina ymp: Murein Recycling
Organism: Pseudomonas mendocina ymp
29 reactions and 22 genes.
The model file names no subsystems; reactions are grouped by the subsystem or pathway that their identifiers have in BiGG, VMH, KEGG or MetaCyc, so a group may be only a fragment of its pathway.

reaction | equation | compartment | EC | gene rule | PMID
Murein D,D-endopeptidase (murein3px4p) (periplasm) | H2O + Two disacharide linked murein units, tripeptide crosslinked tetrapeptide (A2pm->D-ala) (middle of chain) → Two linked disacharide tetrapeptide and tripeptide murein units (uncrosslinked, middle of chain) | periplasm | - | WP_011920411.1 or WP_012019157.1 | -
Murein lytic transglycosylase (murein4p3p) (periplasm) | Two linked disacharide tetrapeptide and tripeptide murein units (uncrosslinked, middle of chain) → N-Acetyl-D-glucosamine(anhydrous)N-Acetylmuramyl-tripeptide + N-Acetyl-D-glucosamine(anhydrous)N-Acetylmuramyl-tetrapeptide | periplasm | - | WP_003240731.1 or WP_003245277.1 or WP_011920521.1 or WP_012019469.1 or WP_012019717.1 or WP_041772870.1 | -
GlcNAc-anhMurNAc tripeptide transport in via proton symport (periplasm) | N-Acetyl-D-glucosamine(anhydrous)N-Acetylmuramyl-tripeptide [periplasm] + H+ [periplasm] → N-Acetyl-D-glucosamine(anhydrous)N-Acetylmuramyl-tripeptide [cytosol] + H+ [cytosol] | several | - | WP_011921039.1 or WP_012020230.1 | -
N-Acetyl-D-glucosamine(anhydrous)N-Acetylmuramyl-tripeptide amidase | N-Acetyl-D-glucosamine(anhydrous)N-Acetylmuramyl-tripeptide + H2O → L-alanine-D-glutamate-meso-2,6-diaminoheptanedioate + N-Acetyl-D-glucosamine(anhydrous)N-Acetylmuramic acid | cytosol | - | WP_003242745.1 | -
UDP-N-acetylmuramate:L-alanyl-gamma-D-glutamyl-meso-diaminopimelate ligase | L-alanine-D-glutamate-meso-2,6-diaminoheptanedioate + ATP + UDP-N-acetylmuramate → ADP + H+ + Phosphate + UDP-N-acetylmuramoyl-L-alanyl-D-gamma-glutamyl-meso-2,6-diaminopimelate | cytosol | - | WP_012019740.1 | -
N-Acetyl-D-glucosamine(anhydrous)N-Acetylmuramyl beta -1,4-N-acetylglucosaminidase | N-Acetyl-D-glucosamine(anhydrous)N-Acetylmuramic acid + H2O → N-Acetyl-D-glucosamine + 1,6-anhydrous-N-Acetylmuramate | cytosol | - | WP_041773058.1 | -
N-acetylglucosamine kinase | N-Acetyl-D-glucosamine + ATP → N-Acetyl-D-glucosamine 6-phosphate + ADP + H+ | cytosol | 2.7.1.59 | - | -
1,6-anhydrous-N-Acetylmuramate kinase | 1,6-anhydrous-N-Acetylmuramate + ATP + H2O → N-acetylmuramate 6-phosphate + ADP + H+ | cytosol | - | WP_012019788.1 | -
N-Acetyl-D-glucosamine(anhydrous)N-Acetylmuramyl-tripeptide beta -1,4-N-acetylglucosaminidase | N-Acetyl-D-glucosamine(anhydrous)N-Acetylmuramyl-tripeptide + H2O → N-Acetyl-D-glucosamine + 1,6-anhydrous-N-Acetylmuramyl-tripeptide | cytosol | - | WP_041773058.1 | -
Anhydrous-N-Acetylmuramyl-tripeptide amidase | 1,6-anhydrous-N-Acetylmuramyl-tripeptide + H2O → L-alanine-D-glutamate-meso-2,6-diaminoheptanedioate + 1,6-anhydrous-N-Acetylmuramate | cytosol | - | WP_003242745.1 | -
N-Acetyl-D-glucosamine(anhydrous)N-Acetylmuramyl-tetrapeptide amidase (periplasm) | N-Acetyl-D-glucosamine(anhydrous)N-Acetylmuramyl-tetrapeptide + H2O → L-alanine-D-glutamate-meso-2,6-diaminoheptanedioate-D-alanine + N-Acetyl-D-glucosamine(anhydrous)N-Acetylmuramic acid | periplasm | - | WP_011920837.1 | -
Tetrapeptide (LalaDgluMdapDala) transport via ABC system (periplasm) | ATP [cytosol] + H2O [cytosol] + L-alanine-D-glutamate-meso-2,6-diaminoheptanedioate-D-alanine [periplasm] → L-alanine-D-glutamate-meso-2,6-diaminoheptanedioate-D-alanine [cytosol] + ADP [cytosol] + H+ [cytosol] + Phosphate [cytosol] | several | - | - | -
Tetrapeptide L,D-carboxypeptidase | L-alanine-D-glutamate-meso-2,6-diaminoheptanedioate-D-alanine + H2O → L-alanine-D-glutamate-meso-2,6-diaminoheptanedioate + D-Alanine | cytosol | - | WP_011920622.1 | -
UDP-N-acetylmuramate:L-alanyl-gamma-D-glutamyl-meso-diaminopimelate-D-alanine ligase | L-alanine-D-glutamate-meso-2,6-diaminoheptanedioate-D-alanine + ATP + UDP-N-acetylmuramate → ADP + H+ + Phosphate + UDP-N-acetylmuramoyl-L-alanyl-D-gamma-glutamyl-meso-2,6-diaminopimelate-D-alanine | cytosol | - | WP_012019740.1 | -
UDP-N-acetylmuramoyl-L-alanyl-D-gamma-glutamyl-meso-2,6-diaminopimelate-D-alanine L,D-carboxypeptidase | H2O + UDP-N-acetylmuramoyl-L-alanyl-D-gamma-glutamyl-meso-2,6-diaminopimelate-D-alanine → D-Alanine + UDP-N-acetylmuramoyl-L-alanyl-D-gamma-glutamyl-meso-2,6-diaminopimelate | cytosol | - | WP_011920622.1 | -
GlcNAc-anhMurNAc transport in via proton symport (periplasm) | N-Acetyl-D-glucosamine(anhydrous)N-Acetylmuramic acid [periplasm] + H+ [periplasm] → N-Acetyl-D-glucosamine(anhydrous)N-Acetylmuramic acid [cytosol] + H+ [cytosol] | several | - | WP_011921039.1 or WP_012020230.1 | -
GlcNAc-anhMurNAc tetrapeptide transport in via proton symport (periplasm) | N-Acetyl-D-glucosamine(anhydrous)N-Acetylmuramyl-tetrapeptide [periplasm] + H+ [periplasm] → N-Acetyl-D-glucosamine(anhydrous)N-Acetylmuramyl-tetrapeptide [cytosol] + H+ [cytosol] | several | - | WP_011921039.1 or WP_012020230.1 | -
N-Acetyl-D-glucosamine(anhydrous)N-Acetylmuramyl-tetrapeptide amidase | N-Acetyl-D-glucosamine(anhydrous)N-Acetylmuramyl-tetrapeptide + H2O → L-alanine-D-glutamate-meso-2,6-diaminoheptanedioate-D-alanine + N-Acetyl-D-glucosamine(anhydrous)N-Acetylmuramic acid | cytosol | - | WP_003242745.1 | -
N-Acetyl-D-glucosamine(anhydrous)N-Acetylmuramyl-tetrapeptide L,D-carboxypeptidase | N-Acetyl-D-glucosamine(anhydrous)N-Acetylmuramyl-tetrapeptide + H2O → D-Alanine + N-Acetyl-D-glucosamine(anhydrous)N-Acetylmuramyl-tripeptide | cytosol | - | WP_011920622.1 | -
N-Acetyl-D-glucosamine(anhydrous)N-Acetylmuramyl-tetrapeptide beta -1,4-N-acetylglucosaminidase | N-Acetyl-D-glucosamine(anhydrous)N-Acetylmuramyl-tetrapeptide + H2O → N-Acetyl-D-glucosamine + 1,6-anhydrous-N-Acetylmuramyl-tetrapeptide | cytosol | - | WP_041773058.1 | -
Anhydrous-N-Acetylmuramyl-tetrapeptide amidase | 1,6-anhydrous-N-Acetylmuramyl-tetrapeptide + H2O → L-alanine-D-glutamate-meso-2,6-diaminoheptanedioate-D-alanine + 1,6-anhydrous-N-Acetylmuramate | cytosol | - | WP_003242745.1 | -
Anhydrous-N-Acetylmuramyl-tetrapeptide L,D-carboxypeptidase | 1,6-anhydrous-N-Acetylmuramyl-tetrapeptide + H2O → D-Alanine + 1,6-anhydrous-N-Acetylmuramyl-tripeptide | cytosol | - | WP_011920622.1 | -
Murein D,D-endopeptidase (murein5px4p) (periplasm) | H2O + Two disacharide linked murein units, pentapeptide crosslinked tetrapeptide (A2pm->D-ala) (middle of chain) → Two linked disacharide pentapeptide and tetrapeptide murein units (uncrosslinked, middle of chain) | periplasm | - | WP_011920411.1 or WP_012019157.1 | -
Murein D,D-endopeptidase (murein4px4px4p) (periplasm) | H2O + Three disacharide linked murein units (tetrapeptide crosslinked tetrapeptide (A2pm->D-ala) & tetrapeptide corsslinked tetrapeptide (A2pm->D-ala)) (middle of chain) → Three disacharide linked murein units (tetrapeptide crosslinked tetrapeptide (A2pm->D-ala), one uncrosslinked tetrapaptide) (middle of chain) | periplasm | - | WP_011920411.1 or WP_012019157.1 | -
Murein lytic transglycosylase (murein4px4p4p) (periplasm) | Three disacharide linked murein units (tetrapeptide crosslinked tetrapeptide (A2pm->D-ala), one uncrosslinked tetrapaptide) (middle of chain) → N-Acetyl-D-glucosamine(anhydrous)N-Acetylmuramyl-tetrapeptide + Two disacharide linked murein units, tetrapeptide corsslinked tetrapeptide (A2pm->D-ala) (middle of chain) | periplasm | - | WP_003240731.1 or WP_003245277.1 or WP_011920521.1 or WP_012019469.1 or WP_012019717.1 or WP_041772870.1 | -
Murein D,D-endopeptidase (murein4px4p) (periplasm) | H2O + Two disacharide linked murein units, tetrapeptide corsslinked tetrapeptide (A2pm->D-ala) (middle of chain) → Two linked disacharide tetrapeptide murein units (uncrosslinked, middle of chain) | periplasm | - | WP_011920411.1 or WP_012019157.1 | -
Murein lytic transglycosylase (murein4p4p) (periplasm) | Two linked disacharide tetrapeptide murein units (uncrosslinked, middle of chain) → 2 N-Acetyl-D-glucosamine(anhydrous)N-Acetylmuramyl-tetrapeptide | periplasm | - | WP_003240731.1 or WP_003245277.1 or WP_011920521.1 or WP_012019469.1 or WP_012019717.1 or WP_041772870.1 | -
Murein L,D-endopeptidase (murein5px3p) (periplasm) | H2O + Two disacharide linked murein units, pentapeptide corsslinked tripeptide (A2pm->A2pm) (middle of chain) → Two linked disacharide pentapeptide and tripeptide murein units (uncrosslinked, middle of chain) | periplasm | - | WP_003245191.1 or WP_011920757.1 or WP_011921031.1 or WP_012019983.1 or WP_012019984.1 or WP_012020034.1 | -
Murein lytic transglycosylase (murein3p3p) (periplasm) | Two linked disacharide tripeptide murein units (uncrosslinked, middle of chain) → 2 N-Acetyl-D-glucosamine(anhydrous)N-Acetylmuramyl-tripeptide | periplasm | - | WP_003240731.1 or WP_003245277.1 or WP_011920521.1 or WP_012019469.1 or WP_012019717.1 or WP_041772870.1 | -